Cardiolipin Biosynthesis CL(20:4(5Z,8Z,11Z,14Z)/22:5(7Z,10Z,13Z,16Z,19Z)/22:5(4Z,7Z,10Z,13Z,16Z)/20:4(5Z,8Z,11Z,14Z)) (SMP0072193, PW073209)

Organism: Mus musculus
Category: Metabolic

Summary
Cardiolipin (CL) is an important component of the inner mitochondrial membrane where it constitutes about 20% of the total lipid composition. It is essential for the optimal function of numerous enzymes that are involved in mitochondrial energy metabolism (Wikipedia). Cardiolipin biosynthesis occurs mainly in the mitochondria, but there also exists an alternative synthesis route for CDP-diacylglycerol that takes place in the endoplasmic reticulum. This second route may supplement this pathway. All membrane-localized enzymes are coloured dark green in the image. First, dihydroxyacetone phosphate (or glycerone phosphate) from glycolysis is used by the cytosolic enzyme glycerol-3-phosphate dehydrogenase [NAD(+)] to synthesize sn-glycerol 3-phosphate. Second, the mitochondrial outer membrane enzyme glycerol-3-phosphate acyltransferase esterifies an acyl-group to the sn-1 position of sn-glycerol 3-phosphate to form 1-acyl-sn-glycerol 3-phosphate (lysophosphatidic acid or LPA). Third, the enzyme 1-acyl-sn-glycerol-3-phosphate acyltransferase converts LPA into phosphatidic acid (PA or 1,2-diacyl-sn-glycerol 3-phosphate) by esterifying an acyl-group to the sn-2 position of the glycerol backbone. PA is then transferred to the inner mitochondrial membrane to continue cardiolipin synthesis. Fourth, magnesium-dependent phosphatidate cytidylyltransferase catalyzes the conversion of PA into CDP-diacylglycerol. Fifth, CDP-diacylglycerol--glycerol-3-phosphate 3-phosphatidyltransferase synthesizes phosphatidylglycerophosphate (PGP). Sixth, phosphatidylglycerophosphatase and protein-tyrosine phosphatase dephosphorylates PGP to form phosphatidylglycerol (PG). Last, cardiolipin synthase catalyzes the synthesis of cardiolipin by transferring a phosphatidyl group from a second CDP-diacylglycerol to PG. It requires a divalent metal cation cofactor.

Reactions and transport
1. NADH + Dihydroxyacetone phosphate + Hydrogen Ion => NAD + Glycerol 3-phosphate; catalyst: Glycerol-3-phosphate dehydrogenase [NAD(+)], cytoplasmic (Gpd1)
2. Arachidonyl-CoA + Glycerol 3-phosphate => Coenzyme A + LPA(20:4(5Z,8Z,11Z,14Z)/0:0); catalyst: Glycerol-3-phosphate acyltransferase 1, mitochondrial (Gpam)
3. Clupanodonoyl-CoA + LPA(20:4(5Z,8Z,11Z,14Z)/0:0) => Coenzyme A + PA(20:4(5Z,8Z,11Z,14Z)/22:5(7Z,10Z,13Z,16Z,19Z)); catalyst: 1-acyl-sn-glycerol-3-phosphate acyltransferase epsilon (Agpat5)
4. Transport: PA(20:4(5Z,8Z,11Z,14Z)/22:5(7Z,10Z,13Z,16Z,19Z)) [Mitochondrial Outer Membrane] => PA(20:4(5Z,8Z,11Z,14Z)/22:5(7Z,10Z,13Z,16Z,19Z)) [Mitochondrial Inner Membrane]
5. Cytidine triphosphate + PA(20:4(5Z,8Z,11Z,14Z)/22:5(7Z,10Z,13Z,16Z,19Z)) => CDP-DG(20:4(5Z,8Z,11Z,14Z)/22:5(7Z,10Z,13Z,16Z,19Z)) + Pyrophosphate; catalyst: Phosphatidate cytidylyltransferase 2 (Cds2); EC 2.7.7.41
6. CDP-DG(20:4(5Z,8Z,11Z,14Z)/22:5(7Z,10Z,13Z,16Z,19Z)) + Glycerol 3-phosphate => Cytidine monophosphate + PGP(20:4(5Z,8Z,11Z,14Z)/22:5(7Z,10Z,13Z,16Z,19Z)); catalyst: CDP-diacylglycerol--glycerol-3-phosphate 3-phosphatidyltransferase, mitochondrial (Pgs1); EC 2.7.8.5
7. PGP(20:4(5Z,8Z,11Z,14Z)/22:5(7Z,10Z,13Z,16Z,19Z)) + Water => PG(20:4(5Z,8Z,11Z,14Z)/22:5(7Z,10Z,13Z,16Z,19Z)) + Phosphate; catalyst: Phosphatidylglycerophosphatase and protein-tyrosine phosphatase 1 (Ptpmt1)
8. PG(20:4(5Z,8Z,11Z,14Z)/22:5(7Z,10Z,13Z,16Z,19Z)) + CDP-DG(22:5(4Z,7Z,10Z,13Z,16Z)/20:4(5Z,8Z,11Z,14Z)) => Cytidine monophosphate + CL(20:4(5Z,8Z,11Z,14Z)/22:5(7Z,10Z,13Z,16Z,19Z)/22:5(4Z,7Z,10Z,13Z,16Z)/20:4(5Z,8Z,11Z,14Z)); catalyst: Cardiolipin synthase (CMP-forming) (Crls1)

Linked pathways
Glycolysis via Dihydroxyacetone phosphate

Proteins
Glycerol-3-phosphate acyltransferase 1, mitochondrial (Gpam, Q61586); Phosphatidylglycerophosphatase and protein-tyrosine phosphatase 1 (Ptpmt1, Q66GT5); CDP-diacylglycerol--glycerol-3-phosphate 3-phosphatidyltransferase, mitochondrial (Pgs1, Q8BHF7); Phosphatidate cytidylyltransferase 2 (Cds2, Q99L43); 1-acyl-sn-glycerol-3-phosphate acyltransferase epsilon (Agpat5, Q9D1E8); Cardiolipin synthase (CMP-forming) (Crls1, Q80ZM8); Glycerol-3-phosphate dehydrogenase [NAD(+)], cytoplasmic (Gpd1, P13707)

Metabolites
Arachidonyl-CoA; CDP-DG(20:4(5Z,8Z,11Z,14Z)/22:5(7Z,10Z,13Z,16Z,19Z)); CDP-DG(22:5(4Z,7Z,10Z,13Z,16Z)/20:4(5Z,8Z,11Z,14Z)); CL(20:4(5Z,8Z,11Z,14Z)/22:5(7Z,10Z,13Z,16Z,19Z)/22:5(4Z,7Z,10Z,13Z,16Z)/20:4(5Z,8Z,11Z,14Z)); Clupanodonoyl-CoA; Coenzyme A; Cytidine monophosphate; Cytidine triphosphate; Dihydroxyacetone phosphate; Glycerol 3-phosphate; Hydrogen Ion; LPA(20:4(5Z,8Z,11Z,14Z)/0:0); NAD; NADH; PA(20:4(5Z,8Z,11Z,14Z)/22:5(7Z,10Z,13Z,16Z,19Z)); PG(20:4(5Z,8Z,11Z,14Z)/22:5(7Z,10Z,13Z,16Z,19Z)); PGP(20:4(5Z,8Z,11Z,14Z)/22:5(7Z,10Z,13Z,16Z,19Z)); Phosphate; Pyrophosphate; Water